# 2-Acyl-sn-glycero-3-phosphoethanolamine (N-C16:0) metabolism (SMP0684495)

Organism: Bacteroides pyogenes
Category: Metabolite Pathway / Metabolic
Propagated by homology from SMP0653518

## Description
The metabolism of 1-Acyl-sn-glycero-3-phosphoethanolamine compounds represents a tightly coordinated sequence of biosynthetic and degradative processes that connect lipid metabolism with central carbon pathways such as glycolysis. The pathway typically begins with the formation of glycerol 3-phosphate, generated through the NADPH-dependent reduction of dihydroxyacetone phosphate (DHAP) by glycerol-3-phosphate dehydrogenase, linking the lipid pathway to glycolytic intermediates. This glycerol 3-phosphate then serves as a foundational scaffold for phospholipid biosynthesis. In the first acylation step, glycerol-3-phosphate acyltransferase transfers an acyl group from a corresponding acyl-CoA (such as lauroyl-, myristoyl-, or palmitoyl-CoA) to the sn-1 position, producing a lysophosphatidic acid (LysoPA) species. A second acyl chain, typically unsaturated, is added at the sn-2 position by 1-acylglycerol-3-phosphate O-acyltransferase, forming a fully acylated phosphatidic acid (PA). This PA is then activated by CDP-diglyceride synthetase using cytidine triphosphate (CTP) to yield CDP-diacylglycerol (CDP-DG), a key intermediate in the biosynthesis of phospholipids. Through the action of phosphatidylserine synthase, L-serine is incorporated to form phosphatidylserine (PS), which is subsequently decarboxylated by phosphatidylserine decarboxylase to produce phosphatidylethanolamine (PE). This PE can then undergo N-acylation of its ethanolamine headgroup, catalyzed by phospholipase A1, which transfers an additional acyl group (often saturated) from an acyl-CoA to form 1-Acyl-sn-glycero-3-phosphoethanolamine (N-acyl-PE). At this point, the N-acyl-PE molecule may function as a membrane-associated signaling or structural lipid. However, it can also be routed back into central metabolism. Glycerophosphoryl diester phosphodiesterase hydrolyzes the compound to yield 1-acyl-sn-glycerol 3-phosphate, ethanolamine, and a proton. The liberated ethanolamine is further catabolized by ethanolamine ammonia-lyase, which converts it into acetaldehyde and ammonia. Acetaldehyde is then oxidized by acetaldehyde dehydrogenase in the presence of NAD⁺ and Coenzyme A to form acetyl-CoA, a core metabolic intermediate that feeds directly into the TCA cycle or glycolysis via the acetyl-CoA.